One subsystem of HOT1A3_2OrMore_nogap_model_SEED_model (wosnat/HOT1A3-model), a genome-scale metabolic model of an organism or community that the file does not name: 21 reactions and 12 genes.
The model file names no subsystems; reactions are grouped by the subsystem or pathway that their identifiers have in BiGG, VMH, KEGG or MetaCyc, so a group may be only a fragment of its pathway.

reaction | equation | compartment | EC | gene rule | PMID
(S)-3-Hydroxytetradecanoyl-CoA:NAD+ oxidoreductase | NAD + (S)-3-Hydroxytetradecanoyl-CoA ⇌ NADH + H+ + 3-Oxotetradecanoyl-CoA | cytosol_0 | 1.1.1.211, 1.1.1.35 | ACZ81_RS02650 or ACZ81_RS08650 or ACZ81_RS06160 | -
Lauroyl-CoA:acetyl-CoA C-acyltransferase | Acetyl-CoA + Lauroyl-CoA ⇌ CoA + 3-Oxotetradecanoyl-CoA | cytosol_0 | 2.3.1.16 | ACZ81_RS08655 or ACZ81_RS08280 or ACZ81_RS02645 or ACZ81_RS06155 | -
(S)-3-Hydroxyhexadecanoyl-CoA hydro-lyase | (S)-3-Hydroxyhexadecanoyl-CoA ⇌ H2O + (2E)-Hexadecenoyl-CoA | cytosol_0 | 4.2.1.17, 4.2.1.74 | ACZ81_RS06160 or ACZ81_RS06280 or ACZ81_RS02650 or ACZ81_RS12490 or ACZ81_RS14040 | -
(S)-Hydroxyhexanoyl-CoA:NAD+ oxidoreductase | NAD + (S)-Hydroxyhexanoyl-CoA ⇌ NADH + H+ + 3-Oxohexanoyl-CoA | cytosol_0 | 1.1.1.211, 1.1.1.35 | ACZ81_RS08650 or ACZ81_RS02650 or ACZ81_RS06160 | -
butanoyl CoA acetyl CoA C butanoyltransferase | Acetyl-CoA + Butyryl-CoA ⇌ CoA + 3-Oxohexanoyl-CoA | cytosol_0 | 2.3.1.16, 2.3.1.9 | ACZ81_RS08280 or ACZ81_RS08655 or ACZ81_RS02645 or ACZ81_RS06155 | -
(S)-Hydroxyhexanoyl-CoA hydro-lyase | (S)-Hydroxyhexanoyl-CoA ⇌ H2O + (2E)-Hexenoyl-CoA | cytosol_0 | 4.2.1.-, 4.2.1.17, 4.2.1.74 | ACZ81_RS14040 or ACZ81_RS02650 or ACZ81_RS06160 | -
(S)-3-Hydroxyhexadecanoyl-CoA:NAD+ oxidoreductase | NAD + (S)-3-Hydroxyhexadecanoyl-CoA ⇌ NADH + H+ + 3-Oxopalmitoyl-CoA | cytosol_0 | 1.1.1.211, 1.1.1.35 | ACZ81_RS06160 or ACZ81_RS08650 or ACZ81_RS02650 | -
myristoyl-CoA:acetylCoA C-myristoyltransferase | Acetyl-CoA + Myristoyl-CoA ⇌ CoA + 3-Oxopalmitoyl-CoA | cytosol_0 | 2.3.1.155, 2.3.1.16 | ACZ81_RS08655 or ACZ81_RS08280 or ACZ81_RS06155 or ACZ81_RS02645 | -
Hexanoyl-CoA:acetyl-CoA C-acyltransferase | Acetyl-CoA + Hexanoyl-CoA ⇌ CoA + 3-Oxooctanoyl-CoA | cytosol_0 | 2.3.1.16 | ACZ81_RS08655 or ACZ81_RS08280 or ACZ81_RS06155 or ACZ81_RS02645 | -
(S)-Hydroxyoctanoyl-CoA:NAD+ oxidoreductase | NAD + (S)-Hydroxyoctanoyl-CoA ⇌ NADH + H+ + 3-Oxooctanoyl-CoA | cytosol_0 | 1.1.1.211, 1.1.1.35 | ACZ81_RS02650 or ACZ81_RS08650 or ACZ81_RS06160 | -
(S)-Hydroxydecanoyl-CoA hydro-lyase | (S)-Hydroxydecanoyl-CoA ⇌ H2O + (2E)-Decenoyl-CoA | cytosol_0 | 4.2.1.17, 4.2.1.74 | ACZ81_RS06280 or ACZ81_RS06160 or ACZ81_RS02650 or ACZ81_RS12490 or ACZ81_RS14040 | -
(S)-3-Hydroxydodecanoyl-CoA hydro-lyase | (S)-3-Hydroxydodecanoyl-CoA ⇌ H2O + (2E)-Dodecenoyl-CoA | cytosol_0 | 4.2.1.17, 4.2.1.74 | ACZ81_RS06280 or ACZ81_RS06160 or ACZ81_RS14040 or ACZ81_RS02650 or ACZ81_RS12490 | -
(S)-Hydroxydecanoyl-CoA:NAD+ oxidoreductase | NAD + (S)-Hydroxydecanoyl-CoA ⇌ NADH + H+ + 3-Oxodecanoyl-CoA | cytosol_0 | 1.1.1.211, 1.1.1.35 | ACZ81_RS02650 or ACZ81_RS08650 or ACZ81_RS06160 | -
Octanoyl-CoA:acetyl-CoA C-acyltransferase | Acetyl-CoA + Octanoyl-CoA ⇌ CoA + 3-Oxodecanoyl-CoA | cytosol_0 | 2.3.1.16 | ACZ81_RS06155 or ACZ81_RS02645 or ACZ81_RS08655 or ACZ81_RS08280 | -
(S)-Hydroxyoctanoyl-CoA hydro-lyase | (S)-Hydroxyoctanoyl-CoA ⇌ H2O + (2E)-Octenoyl-CoA | cytosol_0 | 4.2.1.17, 4.2.1.74 | ACZ81_RS12490 or ACZ81_RS02650 or ACZ81_RS14040 or ACZ81_RS06280 or ACZ81_RS06160 | -
Decanoyl-CoA:acetyl-CoA C-acyltransferase | Acetyl-CoA + Decanoyl-CoA ⇌ CoA + 3-Oxododecanoyl-CoA | cytosol_0 | 2.3.1.16 | ACZ81_RS06155 or ACZ81_RS02645 or ACZ81_RS08280 or ACZ81_RS08655 | -
(S)-3-Hydroxydodecanoyl-CoA:NAD+ oxidoreductase | NAD + (S)-3-Hydroxydodecanoyl-CoA ⇌ NADH + H+ + 3-Oxododecanoyl-CoA | cytosol_0 | 1.1.1.211, 1.1.1.35 | ACZ81_RS06160 or ACZ81_RS02650 or ACZ81_RS08650 | -
(3S)-3-Hydroxyacyl-CoA:NAD+ oxidoreductase | NAD + (S)-3-Hydroxyacyl-CoA ⇌ NADH + H+ + 3-Oxoacyl-CoA | cytosol_0 | 1.1.1.-, 1.1.1.211, 1.1.1.35 | ACZ81_RS06160 | -
Palmitoyl-CoA hydrolase | H2O + Palmitoyl-CoA → CoA + H+ + Palmitate | cytosol_0 | 3.1.2.2, 3.1.2.22 | ACZ81_RS10170 or ACZ81_RS06835 | -
(S)-3-Hydroxytetradecanoyl-CoA hydro-lyase | (S)-3-Hydroxytetradecanoyl-CoA ⇌ H2O + (2E)-Tetradecenoyl-CoA | cytosol_0 | 4.2.1.17, 4.2.1.74 | ACZ81_RS14040 or ACZ81_RS02650 or ACZ81_RS12490 or ACZ81_RS06160 or ACZ81_RS06280 | -
Acyl-CoA:acetyl-CoA C-acyltransferase | Acetyl-CoA + Acyl-CoA → CoA + 3-Oxoacyl-CoA | cytosol_0 | 2.3.1.16 | ACZ81_RS08655 or ACZ81_RS06155 or ACZ81_RS02645 | -

Subsystem: Fatty acid elongation